A KEGG organism pathway
Organism: Prochlorococcus marinus subsp. pastoris CCMP1986 (Prokaryotes > Bacteria > Cyanobacteriota > Prochlorococcus)
Genes are placed on KEGG's reference pathway by orthology. The organism may not use every step.

Reaction sequence 1:
Step 1: Pyruvate => (S)-2-Acetolactate. (S)-2-Acetolactate + CO2 <=> 2 Pyruvate (R00226, EC 2.2.1.6). Catalysed by acetolactate synthase I/II/III large subunit: ilvH (PMM0526); acetolactate synthase I/III small subunit: ilvH (PMM1154).
Step 2: (S)-2-Acetolactate <=> 3-Hydroxy-3-methyl-2-oxobutanoic acid (R05071, EC 1.1.1.86). Catalysed by ketol-acid reductoisomerase: ilvC (PMM1315).
Step 3: 3-Hydroxy-3-methyl-2-oxobutanoic acid => (R)-2,3-Dihydroxy-3-methylbutanoate. (R)-2,3-Dihydroxy-3-methylbutanoate + NADP+ <=> 3-Hydroxy-3-methyl-2-oxobutanoic acid + NADPH + H+ (R04440, EC 1.1.1.86). Catalysed by ketol-acid reductoisomerase: ilvC.
  Alternative to steps 2-3: (S)-2-Acetolactate => (R)-2,3-Dihydroxy-3-methylbutanoate. (R)-2,3-Dihydroxy-3-methylbutanoate + NADP+ <=> (S)-2-Acetolactate + NADPH + H+ (R04439, EC 1.1.1.86). Catalysed by ketol-acid reductoisomerase: ilvC.
Step 4: (R)-2,3-Dihydroxy-3-methylbutanoate => 3-Methyl-2-oxobutanoic acid. (R)-2,3-Dihydroxy-3-methylbutanoate <=> 3-Methyl-2-oxobutanoic acid + H2O (R04441, EC 4.2.1.9). Catalysed by dihydroxy-acid dehydratase: ilvD (PMM0774).
Step 5: 3-Methyl-2-oxobutanoic acid <=> L-Valine. L-Valine + 2-Oxoglutarate <=> 3-Methyl-2-oxobutanoic acid + L-Glutamate (R01214, EC 2.6.1.42). Catalysed by branched-chain amino acid aminotransferase: ilvE (PMM0878).
Step 6: New starting compound: 2-Oxobutanoate => (S)-2-Aceto-2-hydroxybutanoate. Pyruvate + 2-Oxobutanoate <=> (S)-2-Aceto-2-hydroxybutanoate + CO2 (R08648, EC 2.2.1.6). Catalysed by acetolactate synthase I/II/III large subunit: ilvH; acetolactate synthase I/III small subunit: ilvH.
Step 7: (S)-2-Aceto-2-hydroxybutanoate <=> (R)-3-Hydroxy-3-methyl-2-oxopentanoate (R05069, EC 1.1.1.86). Catalysed by ketol-acid reductoisomerase: ilvC.
Step 8: (R)-3-Hydroxy-3-methyl-2-oxopentanoate => (R)-2,3-Dihydroxy-3-methylpentanoate. (R)-2,3-Dihydroxy-3-methylpentanoate + NADP+ <=> (R)-3-Hydroxy-3-methyl-2-oxopentanoate + NADPH + H+ (R05068, EC 1.1.1.86). Catalysed by ketol-acid reductoisomerase: ilvC.
Step 9: (R)-2,3-Dihydroxy-3-methylpentanoate => (S)-3-Methyl-2-oxopentanoic acid. (R)-2,3-Dihydroxy-3-methylpentanoate <=> (S)-3-Methyl-2-oxopentanoic acid + H2O (R05070, EC 4.2.1.9). Catalysed by dihydroxy-acid dehydratase: ilvD.
Step 10: (S)-3-Methyl-2-oxopentanoic acid <=> L-Isoleucine. L-Isoleucine + 2-Oxoglutarate <=> (S)-3-Methyl-2-oxopentanoic acid + L-Glutamate (R02199, EC 2.6.1.42). Catalysed by branched-chain amino acid aminotransferase: ilvE.

Reaction sequence 2:
Step 1: Oxaloacetate + Acetyl-CoA => Citrate. Citrate + CoA <=> Acetyl-CoA + H2O + Oxaloacetate (R00351, EC 2.3.3.5). Catalysed by 2-methylcitrate synthase: gltA (PMM0161).
Step 2: Citrate => Isocitrate. Citrate <=> cis-Aconitate + H2O (R01325, EC 4.2.1.3). Catalysed by aconitate hydratase 2 / 2-methylisocitrate dehydratase: acnB (PMM1700). Then: Isocitrate <=> cis-Aconitate + H2O (R01900, EC 4.2.1.3). Catalysed by aconitate hydratase 2 / 2-methylisocitrate dehydratase: acnB. Alternatively: Citrate <=> Isocitrate (R01324, EC 4.2.1.3). Catalysed by aconitate hydratase 2 / 2-methylisocitrate dehydratase: acnB.
Step 3: Isocitrate => 2-Oxoglutarate. Isocitrate + NADP+ <=> Oxalosuccinate + NADPH + H+ (R01899, EC 1.1.1.42). Catalysed by isocitrate dehydrogenase: icd (PMM1596). Then: Oxalosuccinate <=> 2-Oxoglutarate + CO2 (R00268, EC 1.1.1.42). Catalysed by isocitrate dehydrogenase: icd. Alternatively: Isocitrate + NADP+ <=> 2-Oxoglutarate + CO2 + NADPH + H+ (R00267, EC 1.1.1.42). Catalysed by isocitrate dehydrogenase: icd.

Reaction sequence 3:
Step 1: L-Glutamate => N-Acetyl-L-glutamate. Acetyl-CoA + L-Glutamate <=> CoA + N-Acetyl-L-glutamate (R00259, EC 2.3.1.1). Catalysed by glutamate N-acetyltransferase / amino-acid N-acetyltransferase: argJ (PMM0050).
Step 2: N-Acetyl-L-glutamate => N-Acetyl-L-glutamate 5-phosphate. ATP + N-Acetyl-L-glutamate <=> ADP + N-Acetyl-L-glutamate 5-phosphate (R02649, EC 2.7.2.8). Catalysed by acetylglutamate kinase: argB (PMM0499).
Step 3: N-Acetyl-L-glutamate 5-phosphate => N-Acetyl-L-glutamate 5-semialdehyde. N-Acetyl-L-glutamate 5-semialdehyde + Orthophosphate + NADP+ <=> N-Acetyl-L-glutamate 5-phosphate + NADPH + H+ (R03443, EC 1.2.1.38). Catalysed by N-acetyl-gamma-glutamyl-phosphate reductase: argC (PMM0892).
Step 4: N-Acetyl-L-glutamate 5-semialdehyde => N-Acetylornithine. N-Acetylornithine + 2-Oxoglutarate <=> N-Acetyl-L-glutamate 5-semialdehyde + L-Glutamate (R02283, EC 2.6.1.11). Catalysed by acetylornithine/N-succinyldiaminopimelate aminotransferase: argD (PMM1301).
Step 5: N-Acetylornithine => L-Ornithine. N-Acetylornithine + L-Glutamate <=> L-Ornithine + N-Acetyl-L-glutamate (R02282, EC 2.3.1.35). Catalysed by glutamate N-acetyltransferase / amino-acid N-acetyltransferase: argJ.

Reaction sequence 4:
Step 1: 3-Methyl-2-oxobutanoic acid + Acetyl-CoA => alpha-Isopropylmalate. alpha-Isopropylmalate + CoA <=> Acetyl-CoA + 3-Methyl-2-oxobutanoic acid + H2O (R01213, EC 2.3.3.13). Catalysed by 2-isopropylmalate synthase: leuA (PMM1066).
Step 2: alpha-Isopropylmalate => (2R,3S)-3-Isopropylmalate. alpha-Isopropylmalate <=> 2-Isopropylmaleate + H2O (R03968, EC 4.2.1.33). Catalysed by 3-isopropylmalate/(R)-2-methylmalate dehydratase large subunit: leuC (PMM0256); 3-isopropylmalate/(R)-2-methylmalate dehydratase small subunit: leuD (PMM0255). Then: (2R,3S)-3-Isopropylmalate <=> 2-Isopropylmaleate + H2O (R04001, EC 4.2.1.33). Catalysed by 3-isopropylmalate/(R)-2-methylmalate dehydratase large subunit: leuC; 3-isopropylmalate/(R)-2-methylmalate dehydratase small subunit: leuD.
Step 3: (2R,3S)-3-Isopropylmalate => 4-Methyl-2-oxopentanoate. (2R,3S)-3-Isopropylmalate + NAD+ <=> (2S)-2-Isopropyl-3-oxosuccinate + NADH + H+ (R04426, EC 1.1.1.85). Catalysed by 3-isopropylmalate dehydrogenase: leuB (PMM0786). Then: 4-Methyl-2-oxopentanoate + CO2 <=> (2S)-2-Isopropyl-3-oxosuccinate (R01652). Non-enzymatic.

Reaction sequence 5 (genes listed for only part of it):
Step 1: Pyruvate => (R)-2-Methylmalate. Reaction R07399. No gene is listed for this step.
Step 2: (R)-2-Methylmalate => 2-Methylmaleate. (R)-2-Methylmalate <=> 2-Methylmaleate + H2O (R03896, EC 4.2.1.35). Catalysed by 3-isopropylmalate/(R)-2-methylmalate dehydratase large subunit: leuC; 3-isopropylmalate/(R)-2-methylmalate dehydratase small subunit: leuD.
Step 3: 2-Methylmaleate => D-erythro-3-Methylmalate. 2-Methylmaleate + H2O <=> D-erythro-3-Methylmalate (R03898, EC 4.2.1.35). Catalysed by 3-isopropylmalate/(R)-2-methylmalate dehydratase large subunit: leuC; 3-isopropylmalate/(R)-2-methylmalate dehydratase small subunit: leuD.
Step 4: D-erythro-3-Methylmalate => 2-Oxobutanoate. 2-Oxobutanoate + CO2 + NADH + H+ <=> D-erythro-3-Methylmalate + NAD+ (R00994, EC 1.1.1.85). Catalysed by 3-isopropylmalate dehydrogenase: leuB.

Further reactions:
  L-Aspartate => 4-Phospho-L-aspartate. ATP + L-Aspartate <=> ADP + 4-Phospho-L-aspartate (R00480, EC 2.7.2.4). Catalysed by aspartate kinase: lysC (PMM1648).
  4-Phospho-L-aspartate => L-Aspartate 4-semialdehyde. L-Aspartate 4-semialdehyde + Orthophosphate + NADP+ <=> 4-Phospho-L-aspartate + NADPH + H+ (R02291, EC 1.2.1.11). Catalysed by aspartate-semialdehyde dehydrogenase: asd (PMM1654).
  Links 2-Oxoglutarate + L-Phenylalanine and L-Glutamate + Phenylpyruvate. L-Phenylalanine + 2-Oxoglutarate <=> Phenylpyruvate + L-Glutamate (R00694, EC 2.6.1.1). Catalysed by aspartate aminotransferase: aspC (PMM0674).
  Links 2-Oxoglutarate + L-Tyrosine and L-Glutamate + 3-(4-Hydroxyphenyl)pyruvate. L-Tyrosine + 2-Oxoglutarate <=> 3-(4-Hydroxyphenyl)pyruvate + L-Glutamate (R00734, EC 2.6.1.1). Catalysed by aspartate aminotransferase: aspC.
  2-Oxoglutarate => Succinyl-CoA. 2-Oxoglutarate + CoA + NAD+ <=> Succinyl-CoA + CO2 + NADH + H+ (R08549, EC 1.2.1.105). Catalysed by dihydrolipoyl dehydrogenase: lpdA (PMM1298).
  2-Oxoadipate => Glutaryl-CoA. 2-Oxoadipate + CoA + NAD+ <=> Glutaryl-CoA + CO2 + NADH + H+ (R01933, EC 1.2.1.-). Catalysed by dihydrolipoyl dehydrogenase: lpdA.
  Pyruvate => Acetyl-CoA. Pyruvate + CoA + NAD+ <=> Acetyl-CoA + CO2 + NADH + H+ (R00209, EC 1.2.1.104). Catalysed by pyruvate dehydrogenase E1 component subunit alpha: pdhA (PMM1288); pyruvate dehydrogenase E1 component subunit beta: pdhB (PMM0930); dihydrolipoyl dehydrogenase: lpdA; pyruvate dehydrogenase E2 component (dihydrolipoyllysine-residue acetyltransferase): pdhC (PMM0405).
  3-Methyl-2-oxobutanoic acid => 2-Methylpropanoyl-CoA. 3-Methyl-2-oxobutanoic acid + CoA + NAD+ <=> 2-Methylpropanoyl-CoA + CO2 + NADH + H+ (R01210, EC 1.2.1.25). Catalysed by dihydrolipoyl dehydrogenase: lpdA.
  2-Oxobutanoate <=> (S)-2-Aminobutanoate. (S)-2-Aminobutanoate + 2-Oxoglutarate <=> 2-Oxobutanoate + L-Glutamate (R10991, EC 2.6.1.42). Catalysed by branched-chain amino acid aminotransferase: ilvE.
  (S)-3-Methyl-2-oxopentanoic acid => (S)-2-Methylbutanoyl-CoA. (S)-3-Methyl-2-oxopentanoic acid + CoA + NAD+ <=> (S)-2-Methylbutanoyl-CoA + CO2 + NADH + H+ (R03171, EC 1.2.1.25). Catalysed by dihydrolipoyl dehydrogenase: lpdA.
  Oxaloacetate <=> L-Aspartate. L-Aspartate + 2-Oxoglutarate <=> Oxaloacetate + L-Glutamate (R00355, EC 2.6.1.1). Catalysed by aspartate aminotransferase: aspC.
  alpha-Isopropylmalate => (2R,3S)-3-Isopropylmalate. (2R,3S)-3-Isopropylmalate <=> alpha-Isopropylmalate (R10170, EC 4.2.1.33). Catalysed by 3-isopropylmalate/(R)-2-methylmalate dehydratase large subunit: leuC; 3-isopropylmalate/(R)-2-methylmalate dehydratase small subunit: leuD.
  (2R,3S)-3-Isopropylmalate => 4-Methyl-2-oxopentanoate. (2R,3S)-3-Isopropylmalate + NAD+ <=> 4-Methyl-2-oxopentanoate + CO2 + NADH + H+ (R10052, EC 1.1.1.85). Catalysed by 3-isopropylmalate dehydrogenase: leuB.
  4-Methyl-2-oxopentanoate <=> L-Leucine. L-Leucine + 2-Oxoglutarate <=> 4-Methyl-2-oxopentanoate + L-Glutamate (R01090, EC 2.6.1.42). Catalysed by branched-chain amino acid aminotransferase: ilvE.
  4-Methyl-2-oxopentanoate => 3-Methylbutanoyl-CoA. 4-Methyl-2-oxopentanoate + CoA + NAD+ <=> 3-Methylbutanoyl-CoA + CO2 + NADH + H+ (R01651, EC 1.2.1.25). Catalysed by dihydrolipoyl dehydrogenase: lpdA.
  L-Alanine <=> Pyruvate. L-Alanine + Glyoxylate <=> Pyruvate + Glycine (R00369, EC 2.6.1.44). Catalysed by alanine-glyoxylate transaminase / serine-glyoxylate transaminase / serine-pyruvate transaminase: spt (PMM0919).
  2-(2'-Methylthio)ethylmalic acid <=> 3-(2'-Methylthio)ethylmalic acid (R08620, EC 4.2.1.170). Catalysed by 3-isopropylmalate/(R)-2-methylmalate dehydratase large subunit: leuC.
  Links 2-Oxo-5-methylthiopentanoic acid and Homomethionine. 2-Oxo-5-methylthiopentanoic acid + L-Amino acid <=> Homomethionine + 2-Oxo acid (R08622, EC 2.6.1.-). Catalysed by branched-chain amino acid aminotransferase: ilvE.
  2-(3'-Methylthio)propylmalic acid <=> 3-(3'-Methylthio)propylmalic acid (R08624, EC 4.2.1.170). Catalysed by 3-isopropylmalate/(R)-2-methylmalate dehydratase large subunit: leuC.
  Links 2-Oxo-6-methylthiohexanoic acid and Dihomomethionine. 2-Oxo-6-methylthiohexanoic acid + L-Amino acid <=> Dihomomethionine + 2-Oxo acid (R08626, EC 2.6.1.-). Catalysed by branched-chain amino acid aminotransferase: ilvE.
  2-(4'-Methylthio)butylmalic acid <=> 3-(4'-Methylthio)butylmalic acid (R08628, EC 4.2.1.170). Catalysed by 3-isopropylmalate/(R)-2-methylmalate dehydratase large subunit: leuC.
  2-(5'-Methylthio)pentylmalic acid <=> 3-(5'-Methylthio)pentylmalic acid (R08634, EC 4.2.1.170). Catalysed by 3-isopropylmalate/(R)-2-methylmalate dehydratase large subunit: leuC.
  2-(6'-Methylthio)hexylmalic acid <=> 3-(6'-Methylthio)hexylmalic acid (R08641, EC 4.2.1.170). Catalysed by 3-isopropylmalate/(R)-2-methylmalate dehydratase large subunit: leuC.
  2-(7'-Methylthio)heptylmalic acid <=> 3-(7'-Methylthio)heptylmalic acid (R08645, EC 4.2.1.170). Catalysed by 3-isopropylmalate/(R)-2-methylmalate dehydratase large subunit: leuC.

Name of this pathway: 2-Oxocarboxylic acid metabolism - Prochlorococcus marinus subsp. pastoris CCMP1986
KEGG pathway pmm01210
Class: Pathway map

2-Oxocarboxylic acids, also called 2-oxo acids and alpha-keto acids, are the most elementary set of metabolites that includes pyruvate (2-oxopropanoate), 2-oxobutanoate, oxaloacetate (2-oxosuccinate) and 2-oxoglutarate. This diagram illustrates the architecture of chain extension and modification reaction modules for 2-oxocarboxylic acids. The chain extension module RM001 is a tricarboxylic pathway where acetyl-CoA derived carbon is used to extend the chain length by one. The chain modification modules RM002 (including RM032) and RM033, together with a reductive amination step (RC00006 or RC00036), generate basic and branched-chain amino acids, respectively. The modification module RM030 is used in the biosynthesis of glucosinolates, a class of plant secondary metabolites, for conversion to oxime followed by addition of thio-glucose moiety. Furthermore, the chain extension from 2-oxoadipate to 2-oxosuberate is followed by coenzyme B biosynthesis in methonogenic archaea.

Modules complete in this genome:
  Valine/isoleucine biosynthesis, pyruvate => valine / 2-oxobutanoate => isoleucine (M00019)
  Ornithine biosynthesis, glutamate => ornithine (M00028)
  Citrate cycle, first carbon oxidation, oxaloacetate => 2-oxoglutarate (M00010)
  Leucine biosynthesis, 2-oxoisovalerate => 2-oxoisocaproate (M00432)
  Pyruvate oxidation, pyruvate => acetyl-CoA (M00307)
